Organism: Bos taurus
Category: Metabolic

Reactions
1. NADH + Dihydroxyacetone phosphate + Hydrogen Ion => NAD + Glycerol 3-phosphate; catalysed by Glycerol-3-phosphate dehydrogenase [NAD(+)], cytoplasmic (GPD1)
2. Dihomo-gamma-Linolenoyl-CoA + Glycerol 3-phosphate => Coenzyme A + LPA(20:3(8Z,11Z,14Z)/0:0); catalysed by Dihydroxyacetone phosphate acyltransferase (GNPAT)
3. Transport: LPA(20:3(8Z,11Z,14Z)/0:0) [Mitochondrial Outer Membrane] => LPA(20:3(8Z,11Z,14Z)/0:0) [Endoplasmic Reticulum Membrane]
4. LPA(20:3(8Z,11Z,14Z)/0:0) + Erucoyl-CoA => Coenzyme A + PA(20:3(8Z,11Z,14Z)/22:1(13Z)); catalysed by 1-acyl-sn-glycerol-3-phosphate acyltransferase alpha (AGPAT1)
5. Water + PA(20:3(8Z,11Z,14Z)/22:1(13Z)) => DG(20:3(8Z,11Z,14Z)/22:1(13Z)/0:0) + Phosphate; catalysed by Lipin 1 (LPIN1)
6. DG(20:3(8Z,11Z,14Z)/22:1(13Z)/0:0) + Erucoyl-CoA => Coenzyme A + TG(20:3(8Z,11Z,14Z)/22:1(13Z)/22:1(13Z)); catalysed by Diacylglycerol O-acyltransferase 1 (DGAT1)

Linked pathways
Glycolysis via Dihydroxyacetone phosphate

Proteins
Glycerol-3-phosphate dehydrogenase [NAD(+)], cytoplasmic (GPD1, Q5EA88); Dihydroxyacetone phosphate acyltransferase (GNPAT, A4IF87); Lipin 1 (LPIN1, E1BPE8); Diacylglycerol O-acyltransferase 1 (DGAT1, Q8MK44); 1-acyl-sn-glycerol-3-phosphate acyltransferase alpha (AGPAT1, Q95JH2)

Metabolites
Coenzyme A; DG(20:3(8Z,11Z,14Z)/22:1(13Z)/0:0); Dihomo-gamma-Linolenoyl-CoA; Dihydroxyacetone phosphate; Erucoyl-CoA; Glycerol 3-phosphate; Hydrogen Ion; LPA(20:3(8Z,11Z,14Z)/0:0); NAD; NADH; PA(20:3(8Z,11Z,14Z)/22:1(13Z)); Phosphate; TG(20:3(8Z,11Z,14Z)/22:1(13Z)/22:1(13Z)); Water

Summary
A triglyceride (TG, triacylglycerol, TAG, or triacylglyceride) is an ester derived from glycerol and three fatty acids. Triglycerides are the main constituents of body fat in humans and other animals, as well as vegetable fat. They are also present in the blood to enable the bidirectional transference of adipose fat and blood glucose from the liver, and are a major component of human skin oils (Wikipedia). De novo biosynthesis of triglycerides is also known as the phosphatidic acid pathway, and it is mainly associated with the liver and adipose tissue. All membrane-localized enzymes are coloured dark green in the image. First, dihydroxyacetone phosphate (or glycerone phosphate) from glycolysis is used by the cytosolic enzyme glycerol-3-phosphate dehydrogenase [NAD(+)] to synthesize sn-glycerol 3-phosphate. Second, the mitochondrial outer membrane enzyme glycerol-3-phosphate acyltransferase esterifies an acyl-group to the sn-1 position of sn-glycerol 3-phosphate to form 1-acyl-sn-glycerol 3-phosphate (lysophosphatidic acid or LPA). The next three steps are localized to the endoplasmic reticulum membrane. The enzyme 1-acyl-sn-glycerol-3-phosphate acyltransferase converts LPA into phosphatidic acid (1,2-diacyl-sn-glycerol 3-phosphate) by esterifying an acyl-group to the sn-2 position of the glycerol backbone. Next, magnesium-dependent phosphatidate phosphatase catalyzes the conversion of phosphatidic acid into diacylglycerol. Last, the enzyme diacylglycerol O-acyltransferase synthesizes triacylglycerol from diacylglycerol and a fatty acyl-CoA.

Pathway: De Novo Triacylglycerol Biosynthesis TG(20:3(8Z,11Z,14Z)/22:1(13Z)/22:1(13Z)) (SMP0076751, PW077767)